One subsystem of ZS_bin_23_pep (JianfengLiu1/Biohydrogen_GEMs_iMeta), a genome-scale metabolic model of an organism or community that the file does not name: 4 reactions and 1 gene.
The model file names no subsystems; reactions are grouped by the subsystem or pathway that their identifiers have in BiGG, VMH, KEGG or MetaCyc, so a group may be only a fragment of its pathway.

1. Acyl-CoA dehydrogenase (hexanoyl-CoA), EC 1.3.1.44
   H+ + Trans-Hex-2-enoyl-CoA + Nicotinamide adenine dinucleotide - reduced <-> Hexanoyl-CoA (n-C6:0CoA) + Nicotinamide adenine dinucleotide  (cytosol)
   MetaNetX MNXR95308

2. Acyl-CoA dehydrogenase (octanoyl-CoA), EC 1.3.99.3
   Nicotinamide adenine dinucleotide + Octanoyl-CoA (n-C8:0CoA) <-> H+ + Nicotinamide adenine dinucleotide - reduced + Trans-Oct-2-enoyl-CoA  (cytosol)
   MetaNetX MNXR95310

3. Fatty acid  CoA ligase  tetradecanoate
   ATP + Coenzyme A + Tetradecanoate (n-C14:0) -> AMP + Diphosphate + Tetradecanoyl-CoA (n-C14:0CoA)  (cytosol)
   Genes: ZS_bin_23_GM001258
   MetaNetX MNXR99145

4. Acyl-CoA dehydrogenase (tetradecanoyl-CoA), EC 1.3.99.3
   Nicotinamide adenine dinucleotide + Tetradecanoyl-CoA (n-C14:0CoA) <-> H+ + Nicotinamide adenine dinucleotide - reduced + Trans-Tetradec-2-enoyl-CoA  (cytosol)
   MetaNetX MNXR95315

Subsystem: Fatty Acid Degradation